1196177.3 (emmamglass/PATHGENN): Starch and sucrose metabolism
Organism: Listeria monocytogenes serotype 1/2a str. 95-0093
16 reactions and 32 genes.
The model file names no subsystems; reactions are grouped by the subsystem or pathway that their identifiers have in BiGG, VMH, KEGG or MetaCyc, so a group may be only a fragment of its pathway.
Identifiers like rum:CK1_30570 are KEGG genes, often of other species, which seem to stand in for this genome's matching genes.

reaction | equation | compartment | EC | gene rule | PMID
R06212 | Sucrose + Protein N-pros-phosphohistidine <=> 6-Phosphosucrose + Protein histidine | cytosol | 2.7.1.69 | rum:CK1_30570 or cpat:CLPA_c29830 or cac:CA_C0423 or ceu:A7L45_02215 or rus:RBI_I00666 | -
rxn11965 | TRHL + Protein N-pros-phosphohistidine <=> Trehalose 6-phosphate + Protein histidine | cytosol | 2.7.1.69 | lmo:lmo1255 or lmn:LM5578_1099 | -
Alpha,Alpha-Trehalose-6-Phosphate Phosphoglucohydrolase | H2O + Trehalose 6-phosphate <=> ALPHA-D-GLUCOSE + 6-O-phosphonato-alpha-D-glucopyranose | cytosol | 3.2.1.122 | lmn:LM5578_0941 or lmn:LM5578_1392 | -
Maltose:phosphate 1-beta-D-glucosyltransferase | beta-D-Glucose 1-phosphate + ALPHA-D-GLUCOSE => Maltose + Phosphate | cytosol | 2.4.1.8 | lmn:LM5578_2324 | -
maltose glucohydrolase | H2O + Maltose <=> 2 ALPHA-D-GLUCOSE | cytosol | 3.2.1.20 | lmn:LM5578_2835 or cay:CEA_G2898 or hba:Hbal_2466 or fln:FLA_4894 or saca:FFV09_16835 | -
R06088 | H2O + Sucrose <=> FRUCTOSE + ALPHA-D-GLUCOSE | cytosol | 3.2.1.20, 3.2.1.26, 3.2.1.48 | lmn:LM5578_2835 or cay:CEA_G2898 or hba:Hbal_2466 or fln:FLA_4894 or saca:FFV09_16835 | -
Isomaltose 6-alpha-D-glucanohydrolase | Brachiose + H2O <=> beta-D-Glucose + ALPHA-D-GLUCOSE | cytosol | 3.2.1.10 | lmn:LM5578_0300 or lmn:LM5578_2834 | -
Cellobiose Glucohydrolase | CELB + H2O <=> 2 beta-D-Glucose | cytosol | 3.2.1.21 | lmn:LM5578_0078 or noa:BKM31_32915 or now:GBF35_11770 or lmn:LM5578_1929 or lmn:LM5578_0406 | -
Cellobiose:Phosphate Alpha-D-Glucosyltransferase | Glucose-1-phosphate + beta-D-Glucose => beta-Cellobiose + Phosphate | cytosol | 2.4.1.20 | ial:IALB_1177 | -
Hexokinase | ATP + FRUCTOSE <=> ADP + H+ + 6-O-phosphonato-beta-D-fructofuranose | cytosol | 2.7.1.1, 2.7.1.4 | lmo:lmo0813 | -
Protein-N(pai)-phosphohistidine:sugar N(pai)-phosphotransferase | Maltose + Protein N-pros-phosphohistidine <=> maltose-6-phosphate + Protein histidine | cytosol | 2.7.1.69 | lmn:LM5578_1099 | -
UDP glucuronic epimerase | UDPglucuronate <=> UDPgalacturonate | cytosol | 5.1.3.6 | deo:CAY53_10930 | -
beta-D-Glucose 1-phosphate 1,6-phosphomutase | beta-D-Glucose 1-phosphate <=> beta-D-Glucose 6-phosphate | cytosol | 5.4.2.6 | csh:Closa_0870 or lmn:LM5578_0026 or rhoz:GXP67_35640 or agw:QT03_C0001G1306 | -
D-Glucoside glucohydrolase | D-Glucoside + H2O <=> ROH + D-Glucose | cytosol | 3.2.1.21 | lmn:LM5578_0078 or noa:BKM31_32915 or now:GBF35_11770 or lmn:LM5578_1929 or lmn:LM5578_0406 | -
Sucrose:Phosphate Alpha-D-Glucosyltransferase | Phosphate + Sucrose <=> D-Fructose + Glucose-1-phosphate | cytosol | 2.4.1.7 | dori:FH5T_18340 or lmn:LM5578_0301 | -
1,4-alpha-D-Glucan:orthophosphate alpha-D-glucosyltransferase | Amylose + Glucose-1-phosphate <=> Starch + Phosphate | cytosol | 2.4.1.1 | ruj:E5Z56_00270 | -

Genes: lmn:LM5578_2324, rum:CK1_30570, cpat:CLPA_c29830, cac:CA_C0423, ceu:A7L45_02215, rus:RBI_I00666, lmo:lmo1255, lmn:LM5578_1099, lmn:LM5578_2835, cay:CEA_G2898, hba:Hbal_2466, fln:FLA_4894, saca:FFV09_16835, lmn:LM5578_0941, lmn:LM5578_1392, deo:CAY53_10930, csh:Closa_0870, lmn:LM5578_0026, rhoz:GXP67_35640, agw:QT03_C0001G1306, lmn:LM5578_0078, noa:BKM31_32915, now:GBF35_11770, lmn:LM5578_1929, lmn:LM5578_0406, dori:FH5T_18340, lmn:LM5578_0301, ruj:E5Z56_00270, lmn:LM5578_0300, lmn:LM5578_2834, ial:IALB_1177, lmo:lmo0813